# Cardiolipin Biosynthesis CL(i-13:0/i-24:0/18:2(9Z,11Z)/a-13:0) (SMP0060503, PW061453)

Organism: Homo sapiens
Category: Metabolite Pathway / Disease

## Summary
Cardiolipin (CL) is an important component of the inner mitochondrial membrane where it constitutes about 20% of the total lipid composition. It is essential for the optimal function of numerous enzymes that are involved in mitochondrial energy metabolism. (Wikipedia) Cardiolipin biosynthesis occurs mainly in the mitochondria, but there also exists an alternative synthesis route for CDP-diacylglycerol that takes place in the endoplasmic reticulum. This second route may supplement this pathway. All membrane-localized enzymes are coloured dark green in the image. First, dihydroxyacetone phosphate (or glycerone phosphate) from glycolysis is used by the cytosolic enzyme glycerol-3-phosphate dehydrogenase [NAD(+)] to synthesize sn-glycerol 3-phosphate. Second, the mitochondrial outer membrane enzyme glycerol-3-phosphate acyltransferase esterifies an acyl-group to the sn-1 position of sn-glycerol 3-phosphate to form 1-acyl-sn-glycerol 3-phosphate (lysophosphatidic acid or LPA). Third, the enzyme 1-acyl-sn-glycerol-3-phosphate acyltransferase converts LPA into phosphatidic acid (PA or 1,2-diacyl-sn-glycerol 3-phosphate) by esterifying an acyl-group to the sn-2 position of the glycerol backbone. PA is then transferred to the inner mitochondrial membrane to continue cardiolipin synthesis. Fourth, magnesium-dependent phosphatidate cytidylyltransferase catalyzes the conversion of PA into CDP-diacylglycerol. Fifth, CDP-diacylglycerol--glycerol-3-phosphate 3-phosphatidyltransferase synthesizes phosphatidylglycerophosphate (PGP). Sixth, phosphatidylglycerophosphatase and protein-tyrosine phosphatase dephosphorylates PGP to form phosphatidylglycerol (PG). Last, cardiolipin synthase catalyzes the synthesis of cardiolipin by transferring a phosphatidyl group from a second CDP-diacylglycerol to PG. It requires a divalent metal cation cofactor. Newly synthesized cardiolipins undergo remodeling, a process carried out by the enzyme tafazzin. A mutated tafazzin gene disrupts this post-synthetic remodeling and causes Barth syndrome (BTHS), an X-linked human disease (PMID: 16973164). BTHS patients seem to lack acyl specificity and consequently, many potential cardiolipin species can exist (PMID: 16226238).

## Reactions and transport
1. NADH + Dihydroxyacetone phosphate + Hydrogen Ion => NAD + Glycerol 3-phosphate; catalysed by Glycerol-3-phosphate dehydrogenase [NAD(+)], cytoplasmic (GPD1)
2. Isotridecanoyl-CoA + Glycerol 3-phosphate => Coenzyme A + LPA(i-13:0/0:0); catalysed by Glycerol-3-phosphate acyltransferase 1, mitochondrial (GPAM)
3. Isotetracosanoyl-CoA + LPA(i-13:0/0:0) => Coenzyme A + PA(i-13:0/i-24:0); catalysed by 1-acyl-sn-glycerol-3-phosphate acyltransferase epsilon (AGPAT5)
4. Cytidine triphosphate + PA(i-13:0/i-24:0) => CDP-DG(i-13:0/i-24:0) + Pyrophosphate; catalysed by Phosphatidate cytidylyltransferase 2 (CDS2); EC 2.7.7.41
5. CDP-DG(i-13:0/i-24:0) + Glycerol 3-phosphate => Cytidine monophosphate + PGP(i-13:0/i-24:0); catalysed by CDP-diacylglycerol--glycerol-3-phosphate 3-phosphatidyltransferase, mitochondrial (PGS1); EC 2.7.8.5
6. Water + PGP(i-13:0/i-24:0) => PG(i-13:0/i-24:0) + Phosphate; catalysed by Phosphatidylglycerophosphatase and protein-tyrosine phosphatase 1 (PTPMT1)
7. PG(i-13:0/i-24:0) + CDP-DG(18:2(9Z,11Z)/a-13:0) => Cytidine monophosphate + CL(i-13:0/i-24:0/18:2(9Z,11Z)/a-13:0); catalysed by Cardiolipin synthase (CRLS1)

## Linked pathways
Glycolysis via Dihydroxyacetone phosphate

## Proteins
Phosphatidate cytidylyltransferase 2 (CDS2, O95674); Cardiolipin synthase (CRLS1, Q9UJA2); CDP-diacylglycerol--glycerol-3-phosphate 3-phosphatidyltransferase, mitochondrial (PGS1, Q32NB8); Glycerol-3-phosphate acyltransferase 1, mitochondrial (GPAM, Q9HCL2); Glycerol-3-phosphate dehydrogenase [NAD(+)], cytoplasmic (GPD1, P21695); Phosphatidylglycerophosphatase and protein-tyrosine phosphatase 1 (PTPMT1, Q8WUK0); 1-acyl-sn-glycerol-3-phosphate acyltransferase epsilon (AGPAT5, Q9NUQ2)

## Metabolites
CDP-DG(18:2(9Z,11Z)/a-13:0); CDP-DG(i-13:0/i-24:0); CL(i-13:0/i-24:0/18:2(9Z,11Z)/a-13:0); Coenzyme A; Cytidine monophosphate; Cytidine triphosphate; Dihydroxyacetone phosphate; Glycerol 3-phosphate; Hydrogen Ion; Isotetracosanoyl-CoA; Isotridecanoyl-CoA; LPA(i-13:0/0:0); NAD; NADH; PA(i-13:0/i-24:0); PG(i-13:0/i-24:0); PGP(i-13:0/i-24:0); Phosphate; Pyrophosphate; Water

## References
PMID 16678169, PMID 21173190, PMID 22409430, PMID 18238778, PMID 16460752, PMID 24549054, PMID 7772607, PMID 14702039, PMID 17974005